A KEGG organism pathway
Organism: Bartonella tribocorum CIP 105476 (Prokaryotes > Bacteria > Alphaproteobacteria > Bartonella)
Derived from the reference map by orthology, which does not show that the pathway is active here.

[Reaction sequence 1]
1) L-Aspartate => 4-Phospho-L-aspartate. ATP + L-Aspartate <=> ADP + 4-Phospho-L-aspartate (R00480, EC 2.7.2.4). Catalysed by aspartate kinase: lysC (BT_0613).
2) 4-Phospho-L-aspartate => L-Aspartate 4-semialdehyde. L-Aspartate 4-semialdehyde + Orthophosphate + NADP+ <=> 4-Phospho-L-aspartate + NADPH + H+ (R02291, EC 1.2.1.11). Catalysed by aspartate-semialdehyde dehydrogenase: asd (BT_1768).
3) L-Aspartate 4-semialdehyde <=> L-Homoserine. L-Homoserine + NAD+ <=> L-Aspartate 4-semialdehyde + NADH + H+ (R01773, EC 1.1.1.3). Catalysed by homoserine dehydrogenase: hom (BT_1379). Alternatively: L-Homoserine + NADP+ <=> L-Aspartate 4-semialdehyde + NADPH + H+ (R01775, EC 1.1.1.3). Catalysed by homoserine dehydrogenase: hom.
4) L-Homoserine => O-Phospho-L-homoserine. ATP + L-Homoserine <=> ADP + O-Phospho-L-homoserine (R01771, EC 2.7.1.39). Catalysed by homoserine kinase type II: thrB (BT_0656).
5) O-Phospho-L-homoserine => L-Threonine. O-Phospho-L-homoserine + H2O <=> L-Threonine + Orthophosphate (R01466, EC 4.2.3.1). Catalysed by threonine synthase: thrC (BT_0663).

[Reaction sequence 2]
1) Glycine + Lipoylprotein <=> [Protein]-S8-aminomethyldihydrolipoyllysine + CO2 (R03425, EC 1.4.4.2). Catalysed by glycine cleavage system P protein (glycine dehydrogenase): gcvP (BT_1761).
2) [Protein]-S8-aminomethyldihydrolipoyllysine + Tetrahydrofolate <=> Dihydrolipoylprotein + 5,10-Methylenetetrahydrofolate + Ammonia (R04125, EC 2.1.2.10). Catalysed by glycine cleavage system T protein (aminomethyltransferase): gcvT (BT_1763).
3) Dihydrolipoylprotein => Lipoylprotein. Dihydrolipoylprotein + NAD+ <=> Lipoylprotein + NADH + H+ (R03815, EC 1.8.1.4). Catalysed by dihydrolipoyl dehydrogenase: lpdA1 (BT_0865), lpdA2 (BT_2674).
4) From the substrate of step 2: Glycine + Tetrahydrofolate => Ammonia + 5,10-Methylenetetrahydrofolate. Glycine + Tetrahydrofolate + NAD+ <=> 5,10-Methylenetetrahydrofolate + Ammonia + CO2 + NADH + H+ (R01221, EC 1.4.1.27). Catalysed by glycine cleavage system P protein (glycine dehydrogenase): gcvP; dihydrolipoyl dehydrogenase: lpdA1, lpdA2; glycine cleavage system T protein (aminomethyltransferase): gcvT; glycine cleavage system H protein: gcvH (BT_1762).

[Reaction sequence 3 (genes listed for only part of it)]
1) 3-Phospho-D-glycerate <=> 3-Phosphonooxypyruvate. 3-Phospho-D-glycerate + NAD+ <=> 3-Phosphonooxypyruvate + NADH + H+ (R01513, EC 1.1.1.95). Catalysed by D-3-phosphoglycerate dehydrogenase / 2-oxoglutarate reductase: BT_1554.
2) 3-Phosphonooxypyruvate <=> O-Phospho-L-serine. O-Phospho-L-serine + 2-Oxoglutarate <=> 3-Phosphonooxypyruvate + L-Glutamate (R04173, EC 2.6.1.52). Catalysed by phosphoserine aminotransferase: serC (BT_0565).
3) O-Phospho-L-serine => L-Serine. Reaction R00582. No gene is listed for this step.

[Further reactions]
Glycine <=> L-Serine. 5,10-Methylenetetrahydrofolate + Glycine + H2O <=> Tetrahydrofolate + L-Serine (R00945, EC 2.1.2.1). Catalysed by glycine hydroxymethyltransferase: glyA (BT_1318).
L-Serine => Pyruvate. L-Serine <=> Pyruvate + Ammonia (R00220, EC 4.3.1.17, 4.3.1.19). Catalysed by L-serine dehydratase: sdaA (BT_0900); threonine dehydratase: ilvA (BT_1536).
L-Threonine => 2-Oxobutanoate. L-Threonine <=> 2-Oxobutanoate + Ammonia (R00996, EC 4.3.1.19). Catalysed by threonine dehydratase: ilvA.
L-Serine => Phosphatidylserine. CDP-diacylglycerol + L-Serine <=> CMP + Phosphatidylserine (R01800, EC 2.7.8.8). Catalysed by CDP-diacylglycerol---serine O-phosphatidyltransferase: pssA (BT_0804).
2-Phospho-D-glycerate <=> 3-Phospho-D-glycerate (R01518, EC 5.4.2.11). Catalysed by 2,3-bisphosphoglycerate-dependent phosphoglycerate mutase: gpmA (BT_1894).

The pathway described above: Glycine, serine and threonine metabolism - Bartonella tribocorum CIP 105476
KEGG pathway btr00260
Class: Metabolism > Amino acid metabolism

[Modules complete in this genome]
Threonine biosynthesis, aspartate => homoserine => threonine (M00018)
Glycine cleavage system (M00621)
